AGORA2 Enterococcus faecalis TX4248: Glutathione metabolism
Organism: Enterococcus faecalis TX4248
6 reactions and 8 genes.

1. Alanyl Aminopeptidase (Cys-Gly) (AMPTASECG), EC 3.4.11.1, 3.4.11.2, 3.4.11.23, 3.4.13.-, 3.4.13.18
   L-cysteinylglycine + H2O → L-cysteine + Glycine  (cytosol)
   Genes: HMPREF9498_RS15690 or HMPREF9498_RS04800

2. Gamma-Glutamylcysteine Synthetase (GLUCYS), EC 6.3.2.2
   ATP + L-cysteine + L-glutamate → ADP + gamma-L-Glutamyl-L-cysteine + H+ + phosphate  (cytosol)
   Genes: HMPREF9498_RS16705

3. Glutathione Synthetase (GTHS), EC 6.3.2.3
   ATP + gamma-L-Glutamyl-L-cysteine + Glycine → ADP + Reduced glutathione + H+ + phosphate  (cytosol)
   Genes: HMPREF9498_RS16705

4. glutathione:NADP+ oxidoreductase (CoA-acylating) (GLTNOR)
   CoA + Reduced glutathione + NADP+ ⇌ CoA-glutathione + NADPH  (cytosol)
   Genes: WP_002371700.1 or HMPREF9498_RS06675

5. glutathione disulfide reductase (GTHRD), EC 1.8.1.7
   2 Reduced glutathione + NADP+ ⇌ Oxidized glutathione + H+ + NADPH  (cytosol)
   Genes: HMPREF9498_RS14010

6. trypanothione:hydroperoxide oxidoreductase (TPTHOR)
   N1,N8-Bis(glutathionyl)spermidine + Hydroperoxide ⇌ H2O + ROH + Trypanothione disulfide  (cytosol)
   Genes: WP_002385154.1 or WP_002356396.1

Genes: HMPREF9498_RS15690, HMPREF9498_RS04800, WP_002371700.1, HMPREF9498_RS06675, HMPREF9498_RS16705, HMPREF9498_RS14010, WP_002385154.1, WP_002356396.1